AUG15_reduced_model_CF_ZeLa_P6_Bio146 (LewisLabUCSD/iCHO3K): HEPARAN SULFATE DEGRADATION
Organism: an organism or community that the file does not name
27 reactions and 8 genes.

- h2o + heparan sulfate proteoglycan -> protein-linked serine residue (glycosaminoglycan attachment site) + heparan sulfate, free chain in the lysosome. heparan sulfate proteoglycan protease, lysosome (endosome), no gene assigned.
- h2o + heparan sulfate, free chain <-> H+ + sulfate + heparan sulfate, degradation product 1 in the lysosome. N-acetylglucosamine-6-sulfatase, lysosomal, encoded by Gns.
- h2o + heparan sulfate, degradation product 1 -> H+ + sulfate + heparan sulfate, degradation product 2 in the lysosome. heparan-N-sulfatase, lysosomal, encoded by Sgsh.
- acetyl-coa [cytosol] + heparan sulfate, degradation product 2 [lysosome] -> CoA [cytosol] + H+ [lysosome] + heparan sulfate, degradation product 3 [lysosome]. heparan-glucosaminide N-acetyltransferase, lysosomal, encoded by Hgsnat.
- h2o + heparan sulfate, degradation product 3 -> n-acetyl-d-glucosamine + heparan sulfate, degradation product 4 in the lysosome. alpha-N-acetylglucosaminidase, lysosomal, encoded by Naglu.
- h2o + heparan sulfate, degradation product 4 -> l-iduronate + heparan sulfate, degradation product 5 in the lysosome. alpha-L-iduronidase, lysosomal, encoded by Idua.
- h2o + heparan sulfate, degradation product 5 <-> H+ + sulfate + heparan sulfate, degradation product 6 in the lysosome. N-acetylglucosamine-6-sulfatase, lysosomal, encoded by Gns.
- h2o + heparan sulfate, degradation product 6 -> H+ + sulfate + heparan sulfate, degradation product 7 in the lysosome. heparan-N-sulfatase, lysosomal, encoded by Sgsh.
- acetyl-coa [cytosol] + heparan sulfate, degradation product 7 [lysosome] -> CoA [cytosol] + H+ [lysosome] + heparan sulfate, degradation product 8 [lysosome]. heparan-glucosaminide N-acetyltransferase, lysosomal, encoded by Hgsnat.
- h2o + heparan sulfate, degradation product 8 -> n-acetyl-d-glucosamine + heparan sulfate, degradation product 9 in the lysosome. alpha-N-acetylglucosaminidase, lysosomal, encoded by Naglu.
- h2o + heparan sulfate, degradation product 9 -> d-glucuronate + heparan sulfate, degradation product 10 in the lysosome. beta-glucuronidase, lysosomal, encoded by Hpse or Gusb.
- h2o + heparan sulfate, degradation product 10 <-> H+ + sulfate + heparan sulfate, degradation product 11 in the lysosome. N-acetylglucosamine-3-sulfatase, lysosomal, no gene assigned.
- h2o + heparan sulfate, degradation product 11 <-> H+ + sulfate + heparan sulfate, degradation product 12 in the lysosome. N-acetylglucosamine-6-sulfatase, lysosomal, encoded by Gns.
- h2o + heparan sulfate, degradation product 12 -> H+ + sulfate + heparan sulfate, degradation product 13 in the lysosome. heparan-N-sulfatase, lysosomal, encoded by Sgsh.
- acetyl-coa [cytosol] + heparan sulfate, degradation product 13 [lysosome] -> CoA [cytosol] + H+ [lysosome] + heparan sulfate, degradation product 14 [lysosome]. heparan-glucosaminide N-acetyltransferase, lysosomal, encoded by Hgsnat.
- h2o + heparan sulfate, degradation product 14 -> n-acetyl-d-glucosamine + heparan sulfate, degradation product 15 in the lysosome. alpha-N-acetylglucosaminidase, lysosomal, encoded by Naglu.
- h2o + heparan sulfate, degradation product 15 -> H+ + sulfate + heparan sulfate, degradation product 16 in the lysosome. iduronate-2-sulfatase, lysosomal, encoded by Ids.
- h2o + heparan sulfate, degradation product 16 -> l-iduronate + heparan sulfate, degradation product 17 in the lysosome. alpha-L-iduronidase, lysosomal, encoded by Idua.
- h2o + heparan sulfate, degradation product 17 <-> H+ + sulfate + heparan sulfate, degradation product 18 in the lysosome. N-acetylglucosamine-3-sulfatase, lysosomal, no gene assigned.
- h2o + heparan sulfate, degradation product 18 -> H+ + sulfate + heparan sulfate, degradation product 19 in the lysosome. heparan-N-sulfatase, lysosomal, encoded by Sgsh.
- acetyl-coa [cytosol] + heparan sulfate, degradation product 19 [lysosome] -> CoA [cytosol] + H+ [lysosome] + heparan sulfate, degradation product 20 [lysosome]. heparan-glucosaminide N-acetyltransferase, lysosomal, encoded by Hgsnat.
- h2o + heparan sulfate, degradation product 20 -> n-acetyl-d-glucosamine + heparan sulfate, degradation product 21 in the lysosome. alpha-N-acetylglucosaminidase, lysosomal, encoded by Naglu.
- h2o + heparan sulfate, degradation product 21 -> H+ + sulfate + heparan sulfate, degradation product 22 in the lysosome. iduronate-2-sulfatase, lysosomal, encoded by Ids.
- h2o + heparan sulfate, degradation product 22 -> l-iduronate + heparan sulfate, degradation product 23 in the lysosome. alpha-L-iduronidase, lysosomal, encoded by Idua.
- h2o + heparan sulfate, degradation product 23 <-> H+ + sulfate + heparan sulfate, degradation product 24 in the lysosome. N-acetylglucosamine-3-sulfatase, lysosomal, no gene assigned.
- h2o + heparan sulfate, degradation product 24 -> n-acetyl-d-glucosamine + heparan sulfate, degradation product 25 in the lysosome. alpha-N-acetylglucosaminidase, lysosomal, encoded by Naglu.
- 3 h2o + heparan sulfate, degradation product 25 -> 2 d-galactose + d-glucuronate + aldehydo-d-xylose in the lysosome. degradation of proteoglycan linkage region, lysosomal, no gene assigned.

Genes: Hpse, Gusb, Naglu, Sgsh, Hgsnat, Idua, Ids, Gns